One subsystem of AGORA 1.03 Escherichia coli UTI89 (UPEC), a genome-scale metabolic model of Escherichia coli UTI89 (UPEC): 21 reactions and 19 genes.

1. Methyltransferase
   5 Methyltetrahydropteroyltri L glutamate + S-Adenosyl-L-homocysteine + H+ <=> S-Adenosyl-L-methionine + Tetrahydropteroyltri L glutamate  (cytosol)
   Genes: 364106.8.peg.4285

2. S-adenosylhomocysteine nucleosidase reversible, EC 3.2.2.9
   S-Adenosyl-L-homocysteine + H2O <=> Adenine + S-Ribosyl-L-homocysteine  (cytosol)
   Genes: 364106.8.peg.302

3. S-ribosylhomocysteine cleavage enzyme, EC 4.4.1.21
   S-Ribosyl-L-homocysteine => 4,5-dihydroxy-2,3-pentanedione + L-homocysteine  (cytosol)
   Genes: 364106.8.peg.3033

4. Methionine Synthase, EC 2.1.1.13
   5-Methyltetrahydrofolate + L-homocysteine => H+ + L-methionine + 5,6,7,8-Tetrahydrofolate  (cytosol)
   Genes: 364106.8.peg.4458

5. Methionine Adenosyltransferase, EC 2.5.1.6
   ATP + H2O + L-methionine => S-Adenosyl-L-methionine + phosphate + Diphosphate  (cytosol)
   Genes: 364106.8.peg.3304

6. 5 methyltetrahydropteroyltriglutamate homocysteine S methyltransferase
   5 Methyltetrahydropteroyltri L glutamate + L-homocysteine => L-methionine + Tetrahydropteroyltri L glutamate  (cytosol)
   Genes: 364106.8.peg.4285

7. homoserine O-succinyltransferase, EC 2.3.1.46
   L-homoserine + Succinyl-CoA => CoA + O-Succinyl-L-homoserine  (cytosol)
   Genes: 364106.8.peg.4453

8. O-succinylhomoserine lyase reversible
   L-cysteine + O-Succinyl-L-homoserine <=> L-cystathionine + H+ + Succinate  (cytosol)
   Genes: 364106.8.peg.4413

9. cystathionine b-lyase, EC 4.4.1.8
   L-cystathionine + H2O => L-homocysteine + Ammonium + pyruvate  (cytosol)
   Genes: 364106.8.peg.1855 or 364106.8.peg.3190 or 364106.8.peg.3397

10. D-cysteine desulfhydrase
   D-Cysteine + H2O <=> Hydrogen sulfide + Ammonium + pyruvate  (cytosol)

11. cysteine synthase, EC 2.5.1.47, 2.5.1.65
   O-Acetyl-L-serine + Hydrogen sulfide => acetate + L-cysteine + H+  (cytosol)
   Genes: 364106.8.peg.2754 or 364106.8.peg.2760

12. cysteine synthase (Thiosulfate)
   O-Acetyl-L-serine + Reduced thioredoxin + thiosulfate(2-) <=> acetate + L-cysteine + H+ + Sulfite + Oxidized thioredoxin  (cytosol)
   Genes: 364106.8.peg.2754 or 364106.8.peg.2760

13. Cysteine Desulfhydrase, EC 4.4.1.1, 4.4.1.28, 4.4.1.8
   L-cysteine + H2O => Hydrogen sulfide + Ammonium + pyruvate  (cytosol)
   Genes: 364106.8.peg.3397

14. O-succinylhomoserine lyase (H2S), irreversible, EC 2.5.1.-, 2.5.1.48
   Hydrogen sulfide + O-Succinyl-L-homoserine => H+ + L-homocysteine + Succinate  (cytosol)
   Genes: 364106.8.peg.4413

15. O-succinylhomoserine lyase (elimination), reversible, EC 2.5.1.48, 4.2.99.9, 4.3.1
   H2O + O-Succinyl-L-homoserine <=> 2-Oxobutanoate + H+ + Ammonium + Succinate  (cytosol)
   Genes: 364106.8.peg.4413

16. sulfite reductase (NADPH2), EC 1.8.1.2
   3 H2O + Hydrogen sulfide + 3 NADP+ <=> 5 H+ + 3 NADPH + Sulfite  (cytosol)
   Genes: 364106.8.peg.3109 and 364106.8.peg.3110

17. Cysteine racemase
   L-cysteine <=> D-Cysteine  (cytosol)

18. O-Acetyl-L-homoserine succinate-lyase (adding cysteine), EC 2.5.1.48
   O-Acetyl-L-homoserine + L-cysteine => acetate + L-cystathionine + H+  (cytosol)
   Genes: 364106.8.peg.4413

19. RE3009C
   Phosphoadenosine phosphosulfate + Reduced thioredoxin => 2 H+ + adenosine 3,5-bismonophosphate(4-) + Sulfite + Oxidized thioredoxin  (cytosol)
   Genes: 364106.8.peg.3108

20. Serine acetyltransferase (EC 2.3.1.30)
   Acetyl-CoA + L-serine => O-Acetyl-L-serine + CoA  (cytosol)
   Genes: 364106.8.peg.4060 or 364106.8.peg.480

21. L-Serine Ammonia-Lyase Ec:4.3.1.17
   L-serine => Ammonium + pyruvate  (cytosol)
   Genes: 364106.8.peg.2050 or 364106.8.peg.3147

Subsystem: Methionine and cysteine metabolism